A KEGG organism pathway
Organism: Cyanobacterium endosymbiont of Epithemia turgida (Prokaryotes > Bacteria > Cyanobacteriota > unclassified Cyanobacteria)
The steps and any description are KEGG's general ones. This genome's genes are matched to them by orthology.

## Reaction sequence 1
(1) ADP => dADP. dADP + Thioredoxin disulfide + H2O <=> Thioredoxin + ADP (R02017, EC 1.17.4.1). Catalysed by ribonucleoside-diphosphate reductase alpha chain: nrdA (ETSB_0865); ribonucleoside-diphosphate reductase beta chain: nrdB (ETSB_0864).
(2) dADP <=> dATP. ATP + dADP <=> ADP + dATP (R01137, EC 2.7.4.6). Catalysed by nucleoside-diphosphate kinase: ndk (ETSB_1596).
(3) New starting compound: GDP => dGDP. dGDP + Thioredoxin disulfide + H2O <=> GDP + Thioredoxin (R02019, EC 1.17.4.1). Catalysed by ribonucleoside-diphosphate reductase alpha chain: nrdA; ribonucleoside-diphosphate reductase beta chain: nrdB.
(4) dGDP <=> dGTP. ATP + dGDP <=> ADP + dGTP (R01857, EC 2.7.4.6). Catalysed by nucleoside-diphosphate kinase: ndk.
(5) New starting compound: CDP => dCDP. dCDP + Thioredoxin disulfide + H2O <=> Thioredoxin + CDP (R02024, EC 1.17.4.1). Catalysed by ribonucleoside-diphosphate reductase alpha chain: nrdA; ribonucleoside-diphosphate reductase beta chain: nrdB.
(6) dCDP <=> dCTP. ATP + dCDP <=> ADP + dCTP (R02326, EC 2.7.4.6). Catalysed by nucleoside-diphosphate kinase: ndk.
(7) New starting compound: UDP <=> dUDP. dUDP + Thioredoxin disulfide + H2O <=> Thioredoxin + UDP (R02018, EC 1.17.4.1). Catalysed by ribonucleoside-diphosphate reductase alpha chain: nrdA; ribonucleoside-diphosphate reductase beta chain: nrdB.
(8) dUDP <=> dUTP. ATP + dUDP <=> ADP + dUTP (R02331, EC 2.7.4.6). Catalysed by nucleoside-diphosphate kinase: ndk.

## Reaction sequence 2
(1) UDP <=> dUDP. Reaction R02018 (nrdA, nrdB), as in step 7 of reaction sequence 1.
(2) dUDP <=> dUTP. Reaction R02331 (ndk), as in step 8 of reaction sequence 1.
(3) dUTP => dUMP. dUTP + H2O <=> dUMP + Diphosphate (R02100, EC 3.6.1.23). Catalysed by dUTP diphosphatase: ETSB_1910.
(4) dUMP => dTMP. dUMP + 5,10-Methylenetetrahydrofolate <=> Dihydrofolate + dTMP (R02101, EC 2.1.1.45). Catalysed by thymidylate synthase: ETSB_1909.
(5) dTMP => dTDP. ATP + dTMP <=> ADP + dTDP (R02094, EC 2.7.4.9). Catalysed by dTMP kinase: tmk (ETSB_1907).
(6) dTDP <=> dTTP. ATP + dTDP <=> ADP + dTTP (R02093, EC 2.7.4.6). Catalysed by nucleoside-diphosphate kinase: ndk.

## Reaction sequence 3
(1) IMP => Xanthosine 5'-phosphate. IMP + NAD+ + H2O <=> Xanthosine 5'-phosphate + NADH + H+ (R01130, EC 1.1.1.205). Catalysed by IMP dehydrogenase: guaB (ETSB_1840).
(2) Xanthosine 5'-phosphate => GMP. ATP + Xanthosine 5'-phosphate + Ammonia <=> AMP + Diphosphate + GMP (R01230, EC 6.3.5.2). Catalysed by GMP synthase (glutamine-hydrolysing): guaA (ETSB_1395). Alternatively: ATP + Xanthosine 5'-phosphate + L-Glutamine + H2O <=> AMP + Diphosphate + GMP + L-Glutamate (R01231, EC 6.3.5.2). Catalysed by GMP synthase (glutamine-hydrolysing): guaA.
(3) GMP <=> GDP. ATP + GMP <=> ADP + GDP (R00332, EC 2.7.4.8). Catalysed by guanylate kinase: gmk (ETSB_0232).
(4) GDP <=> GTP. ATP + GDP <=> ADP + GTP (R00330, EC 2.7.4.6). Catalysed by nucleoside-diphosphate kinase: ndk.

## Reaction sequence 4
(1) UMP <=> UDP. ATP + UMP <=> ADP + UDP (R00158, EC 2.7.4.22). Catalysed by uridylate kinase: pyrH (ETSB_0532).
(2) UDP <=> UTP. ATP + UDP <=> ADP + UTP (R00156, EC 2.7.4.6). Catalysed by nucleoside-diphosphate kinase: ndk.
(3) UTP => CTP. ATP + UTP + Ammonia <=> ADP + Orthophosphate + CTP (R00571, EC 6.3.4.2). Catalysed by CTP synthase: pyrG (ETSB_1823). Alternatively: ATP + UTP + L-Glutamine + H2O <=> ADP + Orthophosphate + CTP + L-Glutamate (R00573, EC 6.3.4.2). Catalysed by CTP synthase: pyrG.
(4) CTP <=> CDP. ATP + CDP <=> ADP + CTP (R00570, EC 2.7.4.6). Catalysed by nucleoside-diphosphate kinase: ndk.

## Reaction sequence 5
(1) IMP => N6-(1,2-Dicarboxyethyl)-AMP. GTP + IMP + L-Aspartate <=> GDP + Orthophosphate + N6-(1,2-Dicarboxyethyl)-AMP (R01135, EC 6.3.4.4). Catalysed by adenylosuccinate synthase: purA (ETSB_1024).
(2) N6-(1,2-Dicarboxyethyl)-AMP => AMP. N6-(1,2-Dicarboxyethyl)-AMP <=> Fumarate + AMP (R01083, EC 4.3.2.2). Catalysed by adenylosuccinate lyase: purB (ETSB_1820).
(3) AMP <=> ADP. ATP + AMP <=> 2 ADP (R00127, EC 2.7.4.3). Catalysed by adenylate kinase: adk (ETSB_0517).
(4) ADP <=> ATP. ATP + NDP <=> ADP + Nucleoside triphosphate (R00331, EC 2.7.4.6). Catalysed by nucleoside-diphosphate kinase: ndk.

## Reaction sequence 6 (genes listed for only part of it)
(1) AMP => IMP. Reaction R00181. No gene is listed for this step.
(2) IMP => Inosine. IMP + H2O <=> Inosine + Orthophosphate (R01126, EC 3.1.3.5). Catalysed by 5'/3'-nucleotidase: surE (ETSB_1164).
(3) From the substrate of step 1: AMP => Adenosine. AMP + H2O <=> Adenosine + Orthophosphate (R00183, EC 3.1.3.5). Catalysed by 5'/3'-nucleotidase: surE.
(4) Adenosine => Inosine. Adenosine + H2O <=> Inosine + Ammonia (R01560, EC 3.5.4.4). Catalysed by adenosine deaminase: ETSB_1885; purine-nucleoside/S-methyl-5'-thioadenosine phosphorylase / adenosine deaminase: ETSB_1356.
(5) Inosine <=> Hypoxanthine. Inosine + Orthophosphate <=> Hypoxanthine + alpha-D-Ribose 1-phosphate (R01863, EC 2.4.2.1). Catalysed by purine-nucleoside/S-methyl-5'-thioadenosine phosphorylase / adenosine deaminase: ETSB_1356.
(6) Hypoxanthine => Xanthine. Reaction R01768 or R01769. No gene is listed for this step.
(7) Xanthine => Urate. Reaction R02103 or R02107. No gene is listed for this step.

## Reaction sequence 7 (genes listed for only part of it)
(1) GMP => Guanosine. GMP + H2O <=> Guanosine + Orthophosphate (R01227, EC 3.1.3.5). Catalysed by 5'/3'-nucleotidase: surE.
(2) Guanosine <=> Guanine. Guanosine + Orthophosphate <=> Guanine + alpha-D-Ribose 1-phosphate (R02147, EC 2.4.2.1). Catalysed by purine-nucleoside/S-methyl-5'-thioadenosine phosphorylase / adenosine deaminase: ETSB_1356.
(3) Guanine => Xanthine. Reaction R01676. No gene is listed for this step.
(4) Xanthine => Urate. Reaction R02103 or R02107. No gene is listed for this step.

## Further reactions
* Adenine <=> AMP. AMP + Diphosphate <=> Adenine + 5-Phospho-alpha-D-ribose 1-diphosphate (R00190, EC 2.4.2.7). Catalysed by adenine phosphoribosyltransferase: apt (ETSB_0294).
* dGMP => Deoxyguanosine. dGMP + H2O <=> Deoxyguanosine + Orthophosphate (R01968, EC 3.1.3.5). Catalysed by 5'/3'-nucleotidase: surE.
* dGMP <=> dGDP. ATP + dGMP <=> ADP + dGDP (R02090, EC 2.7.4.8). Catalysed by guanylate kinase: gmk.
* Uracil => UMP. UMP + Diphosphate <=> Uracil + 5-Phospho-alpha-D-ribose 1-diphosphate (R00966, EC 2.4.2.9). Catalysed by uracil phosphoribosyltransferase: upp (ETSB_1631); pyrimidine operon attenuation protein / uracil phosphoribosyltransferase: pyrR (ETSB_1378).
* UMP => Uridine. UMP + H2O <=> Uridine + Orthophosphate (R00963, EC 3.1.3.5). Catalysed by 5'/3'-nucleotidase: surE.
* CMP => Cytidine. CMP + H2O <=> Cytidine + Orthophosphate (R00511, EC 3.1.3.5). Catalysed by 5'/3'-nucleotidase: surE.
* CMP <=> CDP. ATP + CMP <=> ADP + CDP (R00512, EC 2.7.4.25). Catalysed by pantoate ligase / CMP/dCMP kinase: panC (ETSB_1490).
* dCMP => dUMP. dCMP + H2O <=> dUMP + Ammonia (R01663, EC 3.5.4.12). Catalysed by dCMP deaminase: ETSB_1911.
* dUMP => dUDP. ATP + dUMP <=> ADP + dUDP (R02098, EC 2.7.4.9). Catalysed by dTMP kinase: tmk.
* dUMP => Deoxyuridine. dUMP + H2O <=> Deoxyuridine + Orthophosphate (R02102, EC 3.1.3.5). Catalysed by 5'/3'-nucleotidase: surE.
* dCMP => Deoxycytidine. dCMP + H2O <=> Deoxycytidine + Orthophosphate (R01664, EC 3.1.3.5). Catalysed by 5'/3'-nucleotidase: surE.
* dCMP <=> dCDP. ATP + dCMP <=> ADP + dCDP (R01665, EC 2.7.4.25). Catalysed by pantoate ligase / CMP/dCMP kinase: panC.
* dTMP => Thymidine. dTMP + H2O <=> Thymidine + Orthophosphate (R01569, EC 3.1.3.5). Catalysed by 5'/3'-nucleotidase: surE.
* dTTP => dTMP. dTTP + H2O <=> dTMP + Diphosphate (R11323, EC 3.6.1.-). Catalysed by nucleoside triphosphate pyrophosphatase: ETSB_1883.
* Adenosine <=> Adenine. Adenosine + Orthophosphate <=> Adenine + alpha-D-Ribose 1-phosphate (R01561, EC 2.4.2.1). Catalysed by purine-nucleoside/S-methyl-5'-thioadenosine phosphorylase / adenosine deaminase: ETSB_1356.
* Xanthosine 5'-phosphate => Xanthosine. Xanthosine 5'-phosphate + H2O <=> Xanthosine + Orthophosphate (R02719, EC 3.1.3.5). Catalysed by 5'/3'-nucleotidase: surE.
* UTP => UMP. UTP + H2O <=> UMP + Diphosphate (R00662, EC 3.6.1.-). Catalysed by nucleoside triphosphate pyrophosphatase: ETSB_1883.
* CTP => CMP. CTP + H2O <=> CMP + Diphosphate (R00515, EC 3.6.1.-). Catalysed by nucleoside triphosphate pyrophosphatase: ETSB_1883.
* XTP => Xanthosine 5'-phosphate. XTP + H2O <=> Xanthosine 5'-phosphate + Diphosphate (R02720, EC 3.6.1.66). Catalysed by XTP/dITP diphosphohydrolase: ETSB_1718.
* dIDP <=> dITP. ATP + dIDP <=> ADP + dITP (R03530, EC 2.7.4.6). Catalysed by nucleoside-diphosphate kinase: ndk.
* dITP => 2'-Deoxyinosine 5'-phosphate. dITP + H2O <=> 2'-Deoxyinosine 5'-phosphate + Diphosphate (R03531, EC 3.6.1.66). Catalysed by XTP/dITP diphosphohydrolase: ETSB_1718.
* 2'-Deoxyinosine 5'-phosphate => Deoxyinosine. 2'-Deoxyinosine 5'-phosphate + H2O <=> Deoxyinosine + Orthophosphate (R12958, EC 3.1.3.5). Catalysed by 5'/3'-nucleotidase: surE.
* IDP <=> ITP. ATP + IDP <=> ADP + ITP (R00722, EC 2.7.4.6). Catalysed by nucleoside-diphosphate kinase: ndk.
* dAMP <=> dADP. ATP + dAMP <=> ADP + dADP (R01547, EC 2.7.4.3). Catalysed by adenylate kinase: adk.
* dAMP => Deoxyadenosine. dAMP + H2O <=> Deoxyadenosine + Orthophosphate (R02088, EC 3.1.3.5). Catalysed by 5'/3'-nucleotidase: surE.
* Deoxyadenosine => Deoxyinosine. Deoxyadenosine + H2O <=> Deoxyinosine + Ammonia (R02556, EC 3.5.4.4). Catalysed by adenosine deaminase: ETSB_1885.

The pathway described above: Nucleotide metabolism - Cyanobacterium endosymbiont of Epithemia turgida
KEGG pathway ceo01232
Class: Pathway map

## Modules complete in this genome
* Adenine ribonucleotide biosynthesis, IMP => ADP,ATP (M00049)
* Guanine ribonucleotide biosynthesis, IMP => GDP,GTP (M00050)
* Pyrimidine ribonucleotide biosynthesis, UMP => UDP/UTP,CDP/CTP (M00052)
* Deoxyribonucleotide biosynthesis, ADP/GDP/CDP/UDP => dATP/dGTP/dCTP/dUTP (M00053)
* Pyrimidine deoxyribonucleotide biosynthesis, UDP => dTTP (M00938)
